A KEGG organism pathway
Organism: Geobacillus sp. WCH70 (Prokaryotes > Bacteria > Bacilli > Geobacillus)
The steps and any description are KEGG's general ones. This genome's genes are matched to them by orthology.

[Reaction sequence 1]
Step 1: Pyruvate + Thiamin diphosphate => 2-(alpha-Hydroxyethyl)thiamine diphosphate. Pyruvate + Thiamin diphosphate <=> 2-(alpha-Hydroxyethyl)thiamine diphosphate + CO2 (R00014, EC 1.2.4.1). Catalysed by pyruvate dehydrogenase E1 component subunit alpha: GWCH70_3161, GWCH70_0952; pyruvate dehydrogenase E1 component subunit beta: GWCH70_0953, GWCH70_3160.
Step 2: 2-(alpha-Hydroxyethyl)thiamine diphosphate + Enzyme N6-(lipoyl)lysine <=> [Dihydrolipoyllysine-residue acetyltransferase] S-acetyldihydrolipoyllysine + Thiamin diphosphate (R03270, EC 1.2.4.1). Catalysed by pyruvate dehydrogenase E1 component subunit alpha: GWCH70_3161, GWCH70_0952; pyruvate dehydrogenase E1 component subunit beta: GWCH70_0953, GWCH70_3160.
Step 3: [Dihydrolipoyllysine-residue acetyltransferase] S-acetyldihydrolipoyllysine => Acetyl-CoA + Enzyme N6-(dihydrolipoyl)lysine. Acetyl-CoA + Enzyme N6-(dihydrolipoyl)lysine <=> CoA + [Dihydrolipoyllysine-residue acetyltransferase] S-acetyldihydrolipoyllysine (R02569, EC 2.3.1.12). Catalysed by pyruvate dehydrogenase E2 component (dihydrolipoyllysine-residue acetyltransferase): GWCH70_3162, GWCH70_0954.
Alternative to steps 1-3: Pyruvate => Acetyl-CoA. Pyruvate + CoA + NAD+ <=> Acetyl-CoA + CO2 + NADH + H+ (R00209, EC 1.2.1.104). Catalysed by pyruvate dehydrogenase E1 component subunit alpha: GWCH70_3161, GWCH70_0952; pyruvate dehydrogenase E1 component subunit beta: GWCH70_0953, GWCH70_3160; dihydrolipoyl dehydrogenase: GWCH70_2306, GWCH70_0955; pyruvate dehydrogenase E2 component (dihydrolipoyllysine-residue acetyltransferase): GWCH70_3162, GWCH70_0954.
Step 4: Enzyme N6-(dihydrolipoyl)lysine <=> Enzyme N6-(lipoyl)lysine. Enzyme N6-(dihydrolipoyl)lysine + NAD+ <=> Enzyme N6-(lipoyl)lysine + NADH + H+ (R07618, EC 1.8.1.4). Catalysed by dihydrolipoyl dehydrogenase: GWCH70_2306, GWCH70_0955.

[Reaction sequence 2]
Step 1: Glycine + Lipoylprotein <=> [Protein]-S8-aminomethyldihydrolipoyllysine + CO2 (R03425, EC 1.4.4.2). Catalysed by glycine cleavage system P protein (glycine dehydrogenase) subunit 1: GWCH70_2360; glycine cleavage system P protein (glycine dehydrogenase) subunit 2: GWCH70_2359.
Step 2: [Protein]-S8-aminomethyldihydrolipoyllysine + Tetrahydrofolate <=> Dihydrolipoylprotein + 5,10-Methylenetetrahydrofolate + Ammonia (R04125, EC 2.1.2.10). Catalysed by glycine cleavage system T protein (aminomethyltransferase): GWCH70_2361.
Step 3: Dihydrolipoylprotein <=> Lipoylprotein. Dihydrolipoylprotein + NAD+ <=> Lipoylprotein + NADH + H+ (R03815, EC 1.8.1.4). Catalysed by dihydrolipoyl dehydrogenase: GWCH70_2306, GWCH70_0955.
Step 4: From the substrate of step 2: Glycine + Tetrahydrofolate => Ammonia + 5,10-Methylenetetrahydrofolate. Glycine + Tetrahydrofolate + NAD+ <=> 5,10-Methylenetetrahydrofolate + Ammonia + CO2 + NADH + H+ (R01221, EC 1.4.1.27). Catalysed by glycine cleavage system P protein (glycine dehydrogenase) subunit 1: GWCH70_2360; glycine cleavage system P protein (glycine dehydrogenase) subunit 2: GWCH70_2359; dihydrolipoyl dehydrogenase: GWCH70_2306, GWCH70_0955; glycine cleavage system T protein (aminomethyltransferase): GWCH70_2361; glycine cleavage system H protein: GWCH70_2933.

[Reaction sequence 3]
Step 1: Octanoyl-[acp] => [Glycine cleavage system H]-N6-octanoyl-L-lysine. Octanoyl-[acp] + Glycine cleavage system H <=> [Glycine cleavage system H]-N6-octanoyl-L-lysine + Acyl-carrier protein (R12428, EC 2.3.1.181). Catalysed by lipoyl(octanoyl) transferase: GWCH70_2355.
Step 2: [Glycine cleavage system H]-N6-octanoyl-L-lysine => Dihydrolipoylprotein. [Glycine cleavage system H]-N6-octanoyl-L-lysine + [Fe-S] cluster scaffold protein carrying a [4Fe-4S]2+ cluster + 2 S-Adenosyl-L-methionine + 2 Reduced [2Fe-2S] ferredoxin + 8 H+ <=> Dihydrolipoylprotein + [Fe-S] cluster scaffold protein + 2 Hydrogen sulfide + 4 Fe2+ + 2 L-Methionine + 2 5'-Deoxyadenosine + 2 Oxidized [2Fe-2S] ferredoxin (R12424, EC 2.8.1.8). Catalysed by lipoyl synthase: GWCH70_2906.
Step 3: Dihydrolipoylprotein => Enzyme N6-(dihydrolipoyl)lysine. Dihydrolipoylprotein + Lipoyl-carrier protein E2 <=> Glycine cleavage system H + Enzyme N6-(dihydrolipoyl)lysine (R12432, EC 2.3.1.204). Catalysed by lipoyl-[GcvH]:protein N-lipoyltransferase: GWCH70_3363.

[Further reactions]
[Lipoyl-carrier protein E2]-N6-octanoyl-L-lysine => Enzyme N6-(dihydrolipoyl)lysine. [Lipoyl-carrier protein E2]-N6-octanoyl-L-lysine + [Fe-S] cluster scaffold protein carrying a [4Fe-4S]2+ cluster + 2 S-Adenosyl-L-methionine + 2 Reduced [2Fe-2S] ferredoxin + 8 H+ <=> Enzyme N6-(dihydrolipoyl)lysine + [Fe-S] cluster scaffold protein + 2 Hydrogen sulfide + 4 Fe2+ + 2 L-Methionine + 2 5'-Deoxyadenosine + 2 Oxidized [2Fe-2S] ferredoxin (R12423, EC 2.8.1.8). Catalysed by lipoyl synthase: GWCH70_2906.
Links Enzyme N6-(dihydrolipoyl)lysine + 2-Methylpropanoyl-CoA and [Dihydrolipoyllysine-residue (2-methylpropanoyl)transferase] S-(2-methylpropanoyl)dihydrolipoyllysine. 2-Methylpropanoyl-CoA + Enzyme N6-(dihydrolipoyl)lysine <=> CoA + [Dihydrolipoyllysine-residue (2-methylpropanoyl)transferase] S-(2-methylpropanoyl)dihydrolipoyllysine (R02662, EC 2.3.1.168). Catalysed by 2-oxoisovalerate dehydrogenase E2 component (dihydrolipoyl transacylase): GWCH70_2303.
Links Enzyme N6-(dihydrolipoyl)lysine + (S)-2-Methylbutanoyl-CoA and [Dihydrolipoyllysine-residue (2-methylpropanoyl)transferase] S-(2-methylbutanoyl)dihydrolipoyllysine. (S)-2-Methylbutanoyl-CoA + Enzyme N6-(dihydrolipoyl)lysine <=> CoA + [Dihydrolipoyllysine-residue (2-methylpropanoyl)transferase] S-(2-methylbutanoyl)dihydrolipoyllysine (R03174, EC 2.3.1.168). Catalysed by 2-oxoisovalerate dehydrogenase E2 component (dihydrolipoyl transacylase): GWCH70_2303.
Links Enzyme N6-(dihydrolipoyl)lysine + 3-Methylbutanoyl-CoA and [Dihydrolipoyllysine-residue (2-methylpropanoyl)transferase] S-(3-methylbutanoyl)dihydrolipoyllysine. 3-Methylbutanoyl-CoA + Enzyme N6-(dihydrolipoyl)lysine <=> CoA + [Dihydrolipoyllysine-residue (2-methylpropanoyl)transferase] S-(3-methylbutanoyl)dihydrolipoyllysine (R04097, EC 2.3.1.168). Catalysed by 2-oxoisovalerate dehydrogenase E2 component (dihydrolipoyl transacylase): GWCH70_2303.
2-Oxoglutarate + Thiamin diphosphate => 3-Carboxy-1-hydroxypropyl-ThPP. 2-Oxoglutarate + Thiamin diphosphate <=> 3-Carboxy-1-hydroxypropyl-ThPP + CO2 (R00621, EC 1.2.4.2). Catalysed by 2-oxoglutarate dehydrogenase E1 component: GWCH70_0919.
3-Carboxy-1-hydroxypropyl-ThPP + Enzyme N6-(lipoyl)lysine <=> [Dihydrolipoyllysine-residue succinyltransferase] S-succinyldihydrolipoyllysine + Thiamin diphosphate (R03316, EC 1.2.4.2). Catalysed by 2-oxoglutarate dehydrogenase E1 component: GWCH70_0919.
Links Thiamin diphosphate + 3-Methyl-2-oxobutanoic acid and 2-Methyl-1-hydroxypropyl-ThPP. 3-Methyl-2-oxobutanoic acid + Thiamin diphosphate <=> 2-Methyl-1-hydroxypropyl-ThPP + CO2 (R07599, EC 1.2.4.4). Catalysed by 2-oxoisovalerate dehydrogenase E1 component subunit alpha: GWCH70_2305; 2-oxoisovalerate dehydrogenase E1 component subunit beta: GWCH70_2304.
Links 2-Methyl-1-hydroxypropyl-ThPP + Enzyme N6-(lipoyl)lysine and Thiamin diphosphate + [Dihydrolipoyllysine-residue (2-methylpropanoyl)transferase] S-(2-methylpropanoyl)dihydrolipoyllysine. 2-Methyl-1-hydroxypropyl-ThPP + Enzyme N6-(lipoyl)lysine <=> [Dihydrolipoyllysine-residue (2-methylpropanoyl)transferase] S-(2-methylpropanoyl)dihydrolipoyllysine + Thiamin diphosphate (R07600, EC 1.2.4.4). Catalysed by 2-oxoisovalerate dehydrogenase E1 component subunit alpha: GWCH70_2305; 2-oxoisovalerate dehydrogenase E1 component subunit beta: GWCH70_2304.
Links Thiamin diphosphate + 4-Methyl-2-oxopentanoate and 3-Methyl-1-hydroxybutyl-ThPP. 4-Methyl-2-oxopentanoate + Thiamin diphosphate <=> 3-Methyl-1-hydroxybutyl-ThPP + CO2 (R07601, EC 1.2.4.4). Catalysed by 2-oxoisovalerate dehydrogenase E1 component subunit alpha: GWCH70_2305; 2-oxoisovalerate dehydrogenase E1 component subunit beta: GWCH70_2304.
Links 3-Methyl-1-hydroxybutyl-ThPP + Enzyme N6-(lipoyl)lysine and Thiamin diphosphate + [Dihydrolipoyllysine-residue (2-methylpropanoyl)transferase] S-(3-methylbutanoyl)dihydrolipoyllysine. 3-Methyl-1-hydroxybutyl-ThPP + Enzyme N6-(lipoyl)lysine <=> [Dihydrolipoyllysine-residue (2-methylpropanoyl)transferase] S-(3-methylbutanoyl)dihydrolipoyllysine + Thiamin diphosphate (R07602, EC 1.2.4.4). Catalysed by 2-oxoisovalerate dehydrogenase E1 component subunit alpha: GWCH70_2305; 2-oxoisovalerate dehydrogenase E1 component subunit beta: GWCH70_2304.
Links Thiamin diphosphate + (S)-3-Methyl-2-oxopentanoic acid and 2-Methyl-1-hydroxybutyl-ThPP. (S)-3-Methyl-2-oxopentanoic acid + Thiamin diphosphate <=> 2-Methyl-1-hydroxybutyl-ThPP + CO2 (R07603, EC 1.2.4.4). Catalysed by 2-oxoisovalerate dehydrogenase E1 component subunit alpha: GWCH70_2305; 2-oxoisovalerate dehydrogenase E1 component subunit beta: GWCH70_2304.
Links 2-Methyl-1-hydroxybutyl-ThPP + Enzyme N6-(lipoyl)lysine and Thiamin diphosphate + [Dihydrolipoyllysine-residue (2-methylpropanoyl)transferase] S-(2-methylbutanoyl)dihydrolipoyllysine. 2-Methyl-1-hydroxybutyl-ThPP + Enzyme N6-(lipoyl)lysine <=> [Dihydrolipoyllysine-residue (2-methylpropanoyl)transferase] S-(2-methylbutanoyl)dihydrolipoyllysine + Thiamin diphosphate (R07604, EC 1.2.4.4). Catalysed by 2-oxoisovalerate dehydrogenase E1 component subunit alpha: GWCH70_2305; 2-oxoisovalerate dehydrogenase E1 component subunit beta: GWCH70_2304.
[Dihydrolipoyllysine-residue succinyltransferase] S-glutaryldihydrolipoyllysine => Enzyme N6-(dihydrolipoyl)lysine + Glutaryl-CoA. Glutaryl-CoA + Enzyme N6-(dihydrolipoyl)lysine <=> CoA + [Dihydrolipoyllysine-residue succinyltransferase] S-glutaryldihydrolipoyllysine (R02571, EC 2.3.1.61). Catalysed by 2-oxoglutarate dehydrogenase E2 component (dihydrolipoamide succinyltransferase): GWCH70_0920.
[Dihydrolipoyllysine-residue succinyltransferase] S-succinyldihydrolipoyllysine => Succinyl-CoA + Enzyme N6-(dihydrolipoyl)lysine. Succinyl-CoA + Enzyme N6-(dihydrolipoyl)lysine <=> CoA + [Dihydrolipoyllysine-residue succinyltransferase] S-succinyldihydrolipoyllysine (R02570, EC 2.3.1.61). Catalysed by 2-oxoglutarate dehydrogenase E2 component (dihydrolipoamide succinyltransferase): GWCH70_0920.
(R)-Lipoate => Lipoyl-AMP. ATP + (R)-Lipoate <=> Diphosphate + Lipoyl-AMP (R07770, EC 6.3.1.20). Catalysed by lipoate---protein ligase: GWCH70_1752.
Octanoic acid => [Lipoyl-carrier protein E2]-N6-octanoyl-L-lysine. ATP + Octanoic acid + Lipoyl-carrier protein E2 <=> [Lipoyl-carrier protein E2]-N6-octanoyl-L-lysine + AMP + Diphosphate (R12429, EC 6.3.1.20). Catalysed by lipoate---protein ligase: GWCH70_1752.
(R)-Lipoate => Lipoylprotein. ATP + (R)-Lipoate + Glycine cleavage system H <=> Lipoylprotein + AMP + Diphosphate (R12433, EC 6.3.1.20). Catalysed by lipoate---protein ligase: GWCH70_1752.
Dihydrolipoate => Dihydrolipoyl-AMP. ATP + Dihydrolipoate <=> Dihydrolipoyl-AMP + Diphosphate (R12434). Catalysed by lipoate---protein ligase: GWCH70_1752.
(R)-Lipoate => Enzyme N6-(lipoyl)lysine. ATP + (R)-Lipoate + Lipoyl-carrier protein E2 <=> Enzyme N6-(lipoyl)lysine + AMP + Diphosphate (R12449, EC 6.3.1.20). Catalysed by lipoate---protein ligase: GWCH70_1752.

This pathway is Lipoic acid metabolism - Geobacillus sp. WCH70.
KEGG pathway gwc00785
Class: Metabolism > Metabolism of cofactors and vitamins

[Modules complete in this genome]
Glycine cleavage system (M00621)
Pyruvate oxidation, pyruvate => acetyl-CoA (M00307)
Lipoic acid biosynthesis, animals and bacteria, octanoyl-ACP => dihydrolipoyl-H => dihydrolipoyl-E2 (M00883)
